Pathway: Fatty acid degradation - Marinobacter sp. CA1
KEGG pathway maca00071
Organism: Marinobacter sp. CA1 (Prokaryotes > Bacteria > other Gammaproteobacteria > Marinobacter)
Derived from the reference map by orthology, which does not show that the pathway is active here.
Only part of this genome's gene assignments is listed here.
Class: Metabolism > Lipid metabolism

beta-Oxidation (module M00087, complete in this genome)
(1) Palmitoyl-CoA => trans-Hexadec-2-enoyl-CoA. Palmitoyl-CoA + FAD <=> trans-Hexadec-2-enoyl-CoA + FADH2 (R01279, EC 1.3.8.7). Catalysed by acyl-CoA dehydrogenase: J2887_07835.
(2) trans-Hexadec-2-enoyl-CoA <=> (S)-3-Hydroxyhexadecanoyl-CoA. (S)-3-Hydroxyhexadecanoyl-CoA <=> trans-Hexadec-2-enoyl-CoA + H2O (R04738, EC 4.2.1.17). Catalysed by 3-hydroxyacyl-CoA dehydrogenase / enoyl-CoA hydratase / 3-hydroxybutyryl-CoA epimerase: J2887_13385; 3-hydroxyacyl-CoA dehydrogenase / enoyl-CoA hydratase / 3-hydroxybutyryl-CoA epimerase / enoyl-CoA isomerase: fadB (J2887_12015).
(3) (S)-3-Hydroxyhexadecanoyl-CoA <=> 3-Oxopalmitoyl-CoA. (S)-3-Hydroxyhexadecanoyl-CoA + NAD+ <=> 3-Oxopalmitoyl-CoA + NADH + H+ (R04737, EC 1.1.1.35). Catalysed by 3-hydroxyacyl-CoA dehydrogenase / enoyl-CoA hydratase / 3-hydroxybutyryl-CoA epimerase: J2887_13385; 3-hydroxyacyl-CoA dehydrogenase / enoyl-CoA hydratase / 3-hydroxybutyryl-CoA epimerase / enoyl-CoA isomerase: fadB.
(4) 3-Oxopalmitoyl-CoA <=> Tetradecanoyl-CoA + Acetyl-CoA. Tetradecanoyl-CoA + Acetyl-CoA <=> CoA + 3-Oxopalmitoyl-CoA (R03991, EC 2.3.1.16). Catalysed by acetyl-CoA acyltransferase: fadA (J2887_12010).
(5) Tetradecanoyl-CoA => trans-Tetradec-2-enoyl-CoA. Tetradecanoyl-CoA + FAD <=> trans-Tetradec-2-enoyl-CoA + FADH2 (R03990, EC 1.3.8.7). Catalysed by acyl-CoA dehydrogenase: J2887_07835.
(6) trans-Tetradec-2-enoyl-CoA <=> (S)-3-Hydroxytetradecanoyl-CoA. (S)-3-Hydroxytetradecanoyl-CoA <=> trans-Tetradec-2-enoyl-CoA + H2O (R04740, EC 4.2.1.17). Catalysed by 3-hydroxyacyl-CoA dehydrogenase / enoyl-CoA hydratase / 3-hydroxybutyryl-CoA epimerase: J2887_13385; 3-hydroxyacyl-CoA dehydrogenase / enoyl-CoA hydratase / 3-hydroxybutyryl-CoA epimerase / enoyl-CoA isomerase: fadB.
(7) (S)-3-Hydroxytetradecanoyl-CoA <=> 3-Oxotetradecanoyl-CoA. (S)-3-Hydroxytetradecanoyl-CoA + NAD+ <=> 3-Oxotetradecanoyl-CoA + NADH (R04739, EC 1.1.1.35). Catalysed by 3-hydroxyacyl-CoA dehydrogenase / enoyl-CoA hydratase / 3-hydroxybutyryl-CoA epimerase: J2887_13385; 3-hydroxyacyl-CoA dehydrogenase / enoyl-CoA hydratase / 3-hydroxybutyryl-CoA epimerase / enoyl-CoA isomerase: fadB.
(8) 3-Oxotetradecanoyl-CoA <=> Lauroyl-CoA + Acetyl-CoA. Lauroyl-CoA + Acetyl-CoA <=> CoA + 3-Oxotetradecanoyl-CoA (R03858, EC 2.3.1.16). Catalysed by acetyl-CoA acyltransferase: fadA.
(9) Lauroyl-CoA => 2-trans-Dodecenoyl-CoA. Lauroyl-CoA + FAD <=> 2-trans-Dodecenoyl-CoA + FADH2 (R03857, EC 1.3.8.7). Catalysed by acyl-CoA dehydrogenase: J2887_07835.
(10) 2-trans-Dodecenoyl-CoA <=> (S)-3-Hydroxydodecanoyl-CoA. (S)-3-Hydroxydodecanoyl-CoA <=> 2-trans-Dodecenoyl-CoA + H2O (R04170, EC 4.2.1.17). Catalysed by 3-hydroxyacyl-CoA dehydrogenase / enoyl-CoA hydratase / 3-hydroxybutyryl-CoA epimerase: J2887_13385; 3-hydroxyacyl-CoA dehydrogenase / enoyl-CoA hydratase / 3-hydroxybutyryl-CoA epimerase / enoyl-CoA isomerase: fadB.
(11) (S)-3-Hydroxydodecanoyl-CoA <=> 3-Oxododecanoyl-CoA. (S)-3-Hydroxydodecanoyl-CoA + NAD+ <=> 3-Oxododecanoyl-CoA + NADH + H+ (R04741, EC 1.1.1.35). Catalysed by 3-hydroxyacyl-CoA dehydrogenase / enoyl-CoA hydratase / 3-hydroxybutyryl-CoA epimerase: J2887_13385; 3-hydroxyacyl-CoA dehydrogenase / enoyl-CoA hydratase / 3-hydroxybutyryl-CoA epimerase / enoyl-CoA isomerase: fadB.
(12) 3-Oxododecanoyl-CoA <=> Decanoyl-CoA + Acetyl-CoA. Decanoyl-CoA + Acetyl-CoA <=> CoA + 3-Oxododecanoyl-CoA (R04742, EC 2.3.1.16). Catalysed by acetyl-CoA acyltransferase: fadA.
(13) Decanoyl-CoA => trans-Dec-2-enoyl-CoA. Decanoyl-CoA + FAD <=> trans-Dec-2-enoyl-CoA + FADH2 (R04754, EC 1.3.8.7). Catalysed by acyl-CoA dehydrogenase: J2887_07835.
(14) trans-Dec-2-enoyl-CoA <=> (S)-Hydroxydecanoyl-CoA. (S)-Hydroxydecanoyl-CoA <=> trans-Dec-2-enoyl-CoA + H2O (R04744, EC 4.2.1.17). Catalysed by 3-hydroxyacyl-CoA dehydrogenase / enoyl-CoA hydratase / 3-hydroxybutyryl-CoA epimerase: J2887_13385; 3-hydroxyacyl-CoA dehydrogenase / enoyl-CoA hydratase / 3-hydroxybutyryl-CoA epimerase / enoyl-CoA isomerase: fadB.
(15) (S)-Hydroxydecanoyl-CoA <=> 3-Oxodecanoyl-CoA. Reaction R04743.
(16) 3-Oxodecanoyl-CoA <=> Octanoyl-CoA + Acetyl-CoA. Octanoyl-CoA + Acetyl-CoA <=> CoA + 3-Oxodecanoyl-CoA (R03778, EC 2.3.1.16). Catalysed by acetyl-CoA acyltransferase: fadA.
(17) Octanoyl-CoA => trans-Oct-2-enoyl-CoA. Octanoyl-CoA + FAD <=> trans-Oct-2-enoyl-CoA + FADH2 (R03777, EC 1.3.8.7). Catalysed by acyl-CoA dehydrogenase: J2887_07835.
(18) trans-Oct-2-enoyl-CoA <=> (S)-3-Hydroxyoctanoyl-CoA. (S)-3-Hydroxyoctanoyl-CoA <=> trans-Oct-2-enoyl-CoA + H2O (R04746, EC 4.2.1.17). Catalysed by 3-hydroxyacyl-CoA dehydrogenase / enoyl-CoA hydratase / 3-hydroxybutyryl-CoA epimerase: J2887_13385; 3-hydroxyacyl-CoA dehydrogenase / enoyl-CoA hydratase / 3-hydroxybutyryl-CoA epimerase / enoyl-CoA isomerase: fadB.
(19) (S)-3-Hydroxyoctanoyl-CoA <=> 3-Oxooctanoyl-CoA. (S)-3-Hydroxyoctanoyl-CoA + NAD+ <=> 3-Oxooctanoyl-CoA + NADH + H+ (R04745, EC 1.1.1.35). Catalysed by 3-hydroxyacyl-CoA dehydrogenase / enoyl-CoA hydratase / 3-hydroxybutyryl-CoA epimerase: J2887_13385; 3-hydroxyacyl-CoA dehydrogenase / enoyl-CoA hydratase / 3-hydroxybutyryl-CoA epimerase / enoyl-CoA isomerase: fadB.
(20) 3-Oxooctanoyl-CoA <=> Hexanoyl-CoA + Acetyl-CoA. Hexanoyl-CoA + Acetyl-CoA <=> CoA + 3-Oxooctanoyl-CoA (R04747, EC 2.3.1.16). Catalysed by acetyl-CoA acyltransferase: fadA.
(21) Hexanoyl-CoA => trans-Hex-2-enoyl-CoA. Hexanoyl-CoA + FAD <=> trans-Hex-2-enoyl-CoA + FADH2 (R04751, EC 1.3.8.7). Catalysed by acyl-CoA dehydrogenase: J2887_07835.
(22) trans-Hex-2-enoyl-CoA <=> (S)-Hydroxyhexanoyl-CoA. (S)-Hydroxyhexanoyl-CoA <=> trans-Hex-2-enoyl-CoA + H2O (R04749, EC 4.2.1.17). Catalysed by 3-hydroxyacyl-CoA dehydrogenase / enoyl-CoA hydratase / 3-hydroxybutyryl-CoA epimerase: J2887_13385; 3-hydroxyacyl-CoA dehydrogenase / enoyl-CoA hydratase / 3-hydroxybutyryl-CoA epimerase / enoyl-CoA isomerase: fadB.
(23) (S)-Hydroxyhexanoyl-CoA <=> 3-Oxohexanoyl-CoA. (S)-Hydroxyhexanoyl-CoA + NAD+ <=> 3-Oxohexanoyl-CoA + NADH + H+ (R04748, EC 1.1.1.35). Catalysed by 3-hydroxyacyl-CoA dehydrogenase / enoyl-CoA hydratase / 3-hydroxybutyryl-CoA epimerase: J2887_13385; 3-hydroxyacyl-CoA dehydrogenase / enoyl-CoA hydratase / 3-hydroxybutyryl-CoA epimerase / enoyl-CoA isomerase: fadB.
(24) 3-Oxohexanoyl-CoA <=> Butanoyl-CoA + Acetyl-CoA. Acetyl-CoA + Butanoyl-CoA <=> CoA + 3-Oxohexanoyl-CoA (R01177, EC 2.3.1.16). Catalysed by acetyl-CoA acyltransferase: fadA.
(25) Butanoyl-CoA => Crotonoyl-CoA. Butanoyl-CoA + FAD <=> FADH2 + Crotonoyl-CoA (R01175, EC 1.3.8.7). Catalysed by acyl-CoA dehydrogenase: J2887_07835.
(26) Crotonoyl-CoA <=> (S)-3-Hydroxybutanoyl-CoA. (S)-3-Hydroxybutanoyl-CoA <=> Crotonoyl-CoA + H2O (R03026, EC 4.2.1.17). Catalysed by 3-hydroxyacyl-CoA dehydrogenase / enoyl-CoA hydratase / 3-hydroxybutyryl-CoA epimerase: J2887_13385; 3-hydroxyacyl-CoA dehydrogenase / enoyl-CoA hydratase / 3-hydroxybutyryl-CoA epimerase / enoyl-CoA isomerase: fadB.
(27) (S)-3-Hydroxybutanoyl-CoA <=> Acetoacetyl-CoA. (S)-3-Hydroxybutanoyl-CoA + NAD+ <=> Acetoacetyl-CoA + NADH + H+ (R01975, EC 1.1.1.35). Catalysed by 3-hydroxyacyl-CoA dehydrogenase / enoyl-CoA hydratase / 3-hydroxybutyryl-CoA epimerase: J2887_13385; 3-hydroxyacyl-CoA dehydrogenase / enoyl-CoA hydratase / 3-hydroxybutyryl-CoA epimerase / enoyl-CoA isomerase: fadB.
(28) Acetoacetyl-CoA <=> Acetyl-CoA. 2 Acetyl-CoA <=> CoA + Acetoacetyl-CoA (R00238, EC 2.3.1.16). Catalysed by acetyl-CoA acyltransferase: fadA.

Further reactions
- (S)-3-Hydroxybutanoyl-CoA <=> (R)-3-Hydroxybutanoyl-CoA (R03276, EC 5.1.2.3). Catalysed by 3-hydroxyacyl-CoA dehydrogenase / enoyl-CoA hydratase / 3-hydroxybutyryl-CoA epimerase: J2887_13385; 3-hydroxyacyl-CoA dehydrogenase / enoyl-CoA hydratase / 3-hydroxybutyryl-CoA epimerase / enoyl-CoA isomerase: fadB.
- cis,cis-3,6-Dodecadienoyl-CoA <=> trans,cis-Lauro-2,6-dienoyl-CoA (R04756, EC 5.3.3.8). Catalysed by 3-hydroxyacyl-CoA dehydrogenase / enoyl-CoA hydratase / 3-hydroxybutyryl-CoA epimerase / enoyl-CoA isomerase: fadB.
- Primary alcohol <=> Aldehyde. Primary alcohol + NAD+ <=> Aldehyde + NADH + H+ (R00623, EC 1.1.1.1). Catalysed by alcohol dehydrogenase: J2887_10305.

Modules complete in this genome
- beta-Oxidation (M00087)
